Phosphotransferase system (PTS) - Pseudoalteromonas sp. PS1M3
KEGG pathway psps02060
Organism: Pseudoalteromonas sp. PS1M3 (Prokaryotes > Bacteria > other Gammaproteobacteria > Pseudoalteromonas)
Genes are placed on KEGG's reference pathway by orthology. The organism may not use every step.
Only part of this genome's gene assignments is listed here.
Class: Environmental Information Processing > Membrane transport

Interactions and regulation (reference wiring, genes placed by orthology):
- Key: -> activation, -| inhibition, => induced expression, =| repressed expression, --- binding, -+- dissociation, ..> indirect effect, -/- lost interaction, ... state change.
- Nitrogen is linked to ptsN (relation type not given)
- ptsO -> ptsN (phosphorylation)

Genes:
- ptsN (PS1M3_04880): nitrogen PTS system EIIA component [K02806; EC 2.7.1.-]
- ptsO (PS1M3_04860): phosphocarrier protein NPr [K08485]
